# ABC transporters - Pseudarthrobacter sp. So.54
KEGG pathway psso02010
Organism: Pseudarthrobacter sp. So.54 (Prokaryotes > Bacteria > Actinomycetota > Pseudarthrobacter)
The steps and any description are KEGG's general ones. This genome's genes are matched to them by orthology.
Only part of this genome's gene assignments is listed here.
Class: Environmental Information Processing > Membrane transport

[Interactions and regulation (reference wiring, genes placed by orthology)]
Orthophosphate is linked to pstA (relation type not given).
Alkanesulfonate is linked to ACOM2C_08985 [ssuA] (relation type not given).
Betaine/Choline/L-Proline is linked to ACOM2C_07620 [opuC] (relation type not given).
L-Valine/L-Leucine/L-Isoleucine is linked to ACOM2C_19165 [livH] (relation type not given).
Coelichelin/Fe-enterobactin is linked to ACOM2C_11865 [fepG] (relation type not given).

[Genes]
ACOM2C_19165: branched-chain amino acid ABC transporter permease [K01997]
pstA (ACOM2C_13515): phosphate transport system permease protein [K02038]
ACOM2C_07620: ABC transporter substrate-binding protein [K05845]
ACOM2C_08985: ABC transporter substrate-binding protein [K15553]
ACOM2C_11865: FecCD family ABC transporter permease [K23187]
